One subsystem of Staphylococcus_aureus_subsp._aureus_NCTC_8325_SEED_model (yw595/SEED), a genome-scale metabolic model of Staphylococcus aureus subsp. aureus NCTC 8325: 6 reactions and 7 genes.

1. 2-Phospho-D-glycerate hydro-lyase, EC 4.2.1.11
   2-Phospho-D-glycerate <-> H2O + Phosphoenolpyruvate  (cytosol)
   Genes: peg.768

2. D-Fructose-1,6-bisphosphate 1-phosphohydrolase, EC 3.1.3.11
   H2O + D-fructose-1,6-bisphosphate -> Phosphate + H+ + D-fructose-6-phosphate  (cytosol)
   Genes: peg.2672

3. 2-Phospho-D-glycerate 2,3-phosphomutase, EC 5.4.2.4
   2-Phospho-D-glycerate <-> 3-Phosphoglycerate  (cytosol)
   Genes: (peg.2557) or (peg.767)

4. ATP:3-phospho-D-glycerate 1-phosphotransferase, EC 2.7.2.3
   ATP + H+ + 3-Phosphoglycerate <-> ADP + 1,3-Bisphospho-D-glycerate  (cytosol)
   Genes: peg.765

5. D-Glyceraldehyde-3-phosphate:NAD+ oxidoreductase(phosphorylating), EC 1.2.1.13
   NAD + Phosphate + Glyceraldehyde3-phosphate <-> NADH + 1,3-Bisphospho-D-glycerate  (cytosol)
   Genes: peg.764

6. D-Glyceraldehyde-3-phosphate:NADP+ oxidoreductase(phosphorylating), EC 1.2.1.12
   NADPH + 1,3-Bisphospho-D-glycerate -> NADP + Phosphate + Glyceraldehyde3-phosphate  (cytosol)
   Genes: peg.1576

Genes: peg.764, peg.768, peg.2672, peg.2557, peg.767, peg.1576, peg.765

Subsystem: Glycolysis and Gluconeogenesis